One subsystem of modelKMX_Humantransferin (edkerk/pcSecYeastSpecies), a genome-scale metabolic model of an organism or community that the file does not name: 21470 reactions and 269 genes (part 50 of 97).
The model file names no subsystems; reactions are grouped by the subsystem or pathway that their identifiers have in BiGG, VMH, KEGG or MetaCyc, so a group may be only a fragment of its pathway.

9419. r_1711_complex_formation
   KLMA_30208_folding [cell envelope] -> r 1711 complex [cytoplasm]

9420. KLMA_30221 Signal peptidase
   H2O [cytoplasm] + KLMA 30221 translocate 3 [cytoplasm] -> KLMA_30221 [endoplasmic reticulum] + KLMA_30221_sp [endoplasmic reticulum]

9421. KLMA_30221_export sp to cytosol
   KLMA_30221_sp [endoplasmic reticulum] -> KLMA 30221 sp [cytoplasm]

9422. KLMA_30221_ERADM_sec_Sbh1p_Sss1p_Ssh1p_Cdc48p_Ubx2p_Ufd1p_Npl4p_complex
   8 Ubiquitin for Transfer [cytoplasm] + KLMA_30221_misf_G5 [endoplasmic reticulum] -> 8 Ubiquitin [cytoplasm] + KLMA 30221 misf G6 [cytoplasm]

9423. KLMA 30221 mature GLER COPI formation Arf1p Gea1p Gea2p Rer1p Erd2p Cop1p Sec26p Sec27p Sec21p Ret2p Sec28p Ret3p
   2 H2O [cytoplasm] + 2 GTP [cytoplasm] + KLMA 30221 mature[Golgi] [Golgi] -> 2 H+ [cytoplasm] + 2 phosphate [cytoplasm] + 2 GDP [cytoplasm] + KLMA 30221 mature COPI G1 [cytoplasm]

9424. KLMA 30221 mature GLER COPI uncoating and fission Rer1p Ret2p Cop1p Sec27p Sec21p Bet1p
   KLMA 30221 mature COPI G1 [cytoplasm] -> KLMA_30221_mature [endoplasmic reticulum]

9425. Importing KLMA_30224 into n
   KLMA 30224 peptide [cytoplasm] -> KLMA 30224 peptide [nucleus]

9426. export KLMA_30224 subunit from n
   KLMA 30224 subunit [nucleus] -> KLMA 30224 subunit [cytoplasm]

9427. KLMA_30233 Signal peptidase
   H2O [cytoplasm] + KLMA 30233 translocate 3 [cytoplasm] -> KLMA_30233 [endoplasmic reticulum] + KLMA_30233_sp [endoplasmic reticulum]

9428. KLMA_30233_ERNG_NG_OSTC_complex ER N-glycosylation
   3 Glucose(3)Mannose(9)GlucoseNAc(2)-PP-dolichol [endoplasmic reticulum] + KLMA_30233 [endoplasmic reticulum] -> 3 dolichyl phosphate[endoplasmic reticulum] + KLMA_30233_G3M9 [endoplasmic reticulum]

9429. KLMA_30233_export sp to cytosol
   KLMA_30233_sp [endoplasmic reticulum] -> KLMA 30233 sp [cytoplasm]

9430. KLMA 30233 M9 ERADM sec Sbh1p Sss1p Ssh1p Cdc48p Ubx2p Ufd1p Npl4p complex
   8 Ubiquitin for Transfer [cytoplasm] + KLMA_30233_M9_misf_G5 [endoplasmic reticulum] -> 8 Ubiquitin [cytoplasm] + KLMA 30233 M9 misf G6 [cytoplasm]

9431. KLMA 30233 M9 ERAD sec Dsk2p Rad23p Png1p Uba1p complex
   KLMA 30233 M9 misf G6 [cytoplasm] -> 6 N-acetyl-alpha-D-glucosamine 1-phosphate [cytoplasm] + 21 D-mannose [endoplasmic reticulum] + KLMA 30233 misfolding [cytoplasm]

9432. KLMA 30233 M8 GNG G4 mature GLER COPI formation Arf1p Gea1p Gea2p Rer1p Erd2p Cop1p Sec26p Sec27p Sec21p Ret2p Sec28p Ret3p
   2 H2O [cytoplasm] + 2 GTP [cytoplasm] + KLMA 30233 M8 GNG G4 mature[Golgi] [Golgi] -> 2 H+ [cytoplasm] + 2 phosphate [cytoplasm] + 2 GDP [cytoplasm] + KLMA 30233 M8 GNG G4 mature COPI G1 [cytoplasm]

9433. KLMA 30233 M8 GNG G4 mature GLER COPI uncoating and fission Rer1p Ret2p Cop1p Sec27p Sec21p Bet1p
   KLMA 30233 M8 GNG G4 mature COPI G1 [cytoplasm] -> KLMA_30233_mature [endoplasmic reticulum]

9434. KLMA_30233_M8_GNG_G4_mature_GLER3_final demand
   KLMA_30233_mature [endoplasmic reticulum] -> KLMA_30233_folding [endoplasmic reticulum membrane]

9435. r_0908_2_fwd_complex_formation
   KLMA_30233_folding [endoplasmic reticulum membrane] -> r 0908 2 fwd complex [cytoplasm]

9436. r_0908_2_rvs_complex_formation
   KLMA_30233_folding [endoplasmic reticulum membrane] -> r 0908 2 rvs complex [cytoplasm]

9437. KLMA_30234 Signal peptidase
   H2O [cytoplasm] + KLMA 30234 translocate 3 [cytoplasm] -> KLMA_30234 [endoplasmic reticulum] + KLMA_30234_sp [endoplasmic reticulum]

9438. KLMA_30234_export sp to cytosol
   KLMA_30234_sp [endoplasmic reticulum] -> KLMA 30234 sp [cytoplasm]

9439. KLMA_30234_GPI_G6_M9_Survaliancecplx formation of misfoled protein_Yos9p_Hrd1p_Hrd3p
   8 Ubiquitin for Transfer [cytoplasm] + KLMA_30234_GPI_G6_M9_misf_G5 [endoplasmic reticulum] -> 8 Ubiquitin [cytoplasm] + KLMA 30234 GPI G6 M9 misf G6 [cytoplasm]

9440. KLMA 30234 GPI G6 M9 ERAD sec Dsk2p Rad23p Png1p Uba1p complex
   KLMA 30234 GPI G6 M9 misf G6 [cytoplasm] -> 2 N-acetyl-alpha-D-glucosamine 1-phosphate [cytoplasm] + 7 D-mannose [endoplasmic reticulum] + KLMA 30234 misfolding [cytoplasm]

9441. KLMA 30234 GPI G6 M8 GNG G4 mature LDSV Arf1p Sec3p Sec5p Sec6p Sec8p Sec10p Sec15p Exo70p Exo84p Sec4p Chc1p Clc1p
   H2O [cytoplasm] + GTP [cytoplasm] + KLMA 30234 GPI G6 M8 GNG G4 mature[Golgi] [Golgi] -> H+ [cytoplasm] + phosphate [cytoplasm] + GDP [cytoplasm] + KLMA_30234_folding [cell envelope]

9442. r_1531_fwd_complex_formation
   KLMA_30234_folding [cell envelope] -> r 1531 fwd complex [cytoplasm]

9443. r_1531_rvs_complex_formation
   KLMA_30234_folding [cell envelope] -> r 1531 rvs complex [cytoplasm]

9444. r_1532_fwd_complex_formation
   KLMA_30234_folding [cell envelope] -> r 1532 fwd complex [cytoplasm]

9445. r_1532_rvs_complex_formation
   KLMA_30234_folding [cell envelope] -> r 1532 rvs complex [cytoplasm]

9446. r_1533_fwd_complex_formation
   KLMA_30234_folding [cell envelope] -> r 1533 fwd complex [cytoplasm]

9447. r_1533_rvs_complex_formation
   KLMA_30234_folding [cell envelope] -> r 1533 rvs complex [cytoplasm]

9448. r_1534_fwd_complex_formation
   KLMA_30234_folding [cell envelope] -> r 1534 fwd complex [cytoplasm]

9449. r_1534_rvs_complex_formation
   KLMA_30234_folding [cell envelope] -> r 1534 rvs complex [cytoplasm]

9450. r_1556_fwd_complex_formation
   KLMA_30234_folding [cell envelope] -> r 1556 fwd complex [cytoplasm]

9451. r_1556_rvs_complex_formation
   KLMA_30234_folding [cell envelope] -> r 1556 rvs complex [cytoplasm]

9452. r_1557_fwd_complex_formation
   KLMA_30234_folding [cell envelope] -> r 1557 fwd complex [cytoplasm]

9453. r_1557_rvs_complex_formation
   KLMA_30234_folding [cell envelope] -> r 1557 rvs complex [cytoplasm]

9454. r_1558_fwd_complex_formation
   KLMA_30234_folding [cell envelope] -> r 1558 fwd complex [cytoplasm]

9455. r_1558_rvs_complex_formation
   KLMA_30234_folding [cell envelope] -> r 1558 rvs complex [cytoplasm]

9456. r_1566_1_fwd_complex_formation
   KLMA_30234_folding [cell envelope] -> r 1566 1 fwd complex [cytoplasm]

9457. r_1566_1_rvs_complex_formation
   KLMA_30234_folding [cell envelope] -> r 1566 1 rvs complex [cytoplasm]

9458. r_1581_fwd_complex_formation
   KLMA_30234_folding [cell envelope] -> r 1581 fwd complex [cytoplasm]

9459. r_1581_rvs_complex_formation
   KLMA_30234_folding [cell envelope] -> r 1581 rvs complex [cytoplasm]

9460. r_1596_fwd_complex_formation
   KLMA_30234_folding [cell envelope] -> r 1596 fwd complex [cytoplasm]

9461. r_1596_rvs_complex_formation
   KLMA_30234_folding [cell envelope] -> r 1596 rvs complex [cytoplasm]

9462. r_1621_fwd_complex_formation
   KLMA_30234_folding [cell envelope] -> r 1621 fwd complex [cytoplasm]

9463. r_1621_rvs_complex_formation
   KLMA_30234_folding [cell envelope] -> r 1621 rvs complex [cytoplasm]

9464. r_1630_fwd_complex_formation
   KLMA_30234_folding [cell envelope] -> r 1630 fwd complex [cytoplasm]

9465. r_1630_rvs_complex_formation
   KLMA_30234_folding [cell envelope] -> r 1630 rvs complex [cytoplasm]

9466. r_1720_fwd_complex_formation
   KLMA_30234_folding [cell envelope] -> r 1720 fwd complex [cytoplasm]

9467. r_1720_rvs_complex_formation
   KLMA_30234_folding [cell envelope] -> r 1720 rvs complex [cytoplasm]

9468. Importing KLMA_30243 into m
   KLMA 30243 peptide [cytoplasm] -> KLMA 30243 peptide [mitochondrion]

9469. export KLMA_30243 subunit from m
   KLMA 30243 subunit [mitochondrion] -> KLMA 30243 subunit [cytoplasm]

9470. KLMA_30247 Signal peptidase
   H2O [cytoplasm] + KLMA 30247 translocate 3 [cytoplasm] -> KLMA_30247 [endoplasmic reticulum] + KLMA_30247_sp [endoplasmic reticulum]

9471. KLMA_30247_OG_EROG_Pmt2p_Pmt5p_Pmt1p_Pmt6p_Pmt4p_Pmt3p_complex ER O-glycosylation
   dolichyl D-mannosyl phosphate [endoplasmic reticulum] + KLMA_30247 [endoplasmic reticulum] -> dolichyl phosphate[endoplasmic reticulum] + KLMA_30247_OG_M1 [endoplasmic reticulum]

9472. KLMA_30247_OG_M1_ERNG_NG_OSTC_complex ER N-glycosylation
   3 Glucose(3)Mannose(9)GlucoseNAc(2)-PP-dolichol [endoplasmic reticulum] + KLMA_30247_OG_M1 [endoplasmic reticulum] -> 3 dolichyl phosphate[endoplasmic reticulum] + KLMA_30247_OG_M1_G3M9 [endoplasmic reticulum]

9473. KLMA_30247_export sp to cytosol
   KLMA_30247_sp [endoplasmic reticulum] -> KLMA 30247 sp [cytoplasm]

9474. KLMA 30247 OG M1 M9 ERADM sec Sbh1p Sss1p Ssh1p Cdc48p Ubx2p Ufd1p Npl4p complex
   8 Ubiquitin for Transfer [cytoplasm] + KLMA_30247_OG_M1_M9_misf_G5 [endoplasmic reticulum] -> 8 Ubiquitin [cytoplasm] + KLMA 30247 OG M1 M9 misf G6 [cytoplasm]

9475. KLMA 30247 OG M1 M9 ERAD sec Dsk2p Rad23p Png1p Uba1p complex
   KLMA 30247 OG M1 M9 misf G6 [cytoplasm] -> 6 N-acetyl-alpha-D-glucosamine 1-phosphate [cytoplasm] + 22 D-mannose [endoplasmic reticulum] + KLMA 30247 misfolding [cytoplasm]

9476. KLMA 30247 OG M1 M8 GNG G4 GOG G2 mature GLER COPI formation Arf1p Gea1p Gea2p Rer1p Erd2p Cop1p Sec26p Sec27p Sec21p Ret2p Sec28p Ret3p
   2 H2O [cytoplasm] + 2 GTP [cytoplasm] + KLMA 30247 OG M1 M8 GNG G4 GOG G2 mature[Golgi] [Golgi] -> 2 H+ [cytoplasm] + 2 phosphate [cytoplasm] + 2 GDP [cytoplasm] + KLMA 30247 OG M1 M8 GNG G4 GOG G2 mature COPI G1 [cytoplasm]

9477. KLMA 30247 OG M1 M8 GNG G4 GOG G2 mature GLER COPI uncoating and fission Rer1p Ret2p Cop1p Sec27p Sec21p Bet1p
   KLMA 30247 OG M1 M8 GNG G4 GOG G2 mature COPI G1 [cytoplasm] -> KLMA_30247_mature [endoplasmic reticulum]

9478. KLMA_30267 Signal peptidase
   H2O [cytoplasm] + KLMA 30267 translocate 3 [cytoplasm] -> KLMA_30267 [endoplasmic reticulum] + KLMA_30267_sp [endoplasmic reticulum]

9479. KLMA_30267_export sp to cytosol
   KLMA_30267_sp [endoplasmic reticulum] -> KLMA 30267 sp [cytoplasm]

9480. KLMA_30267_Survaliancecplx formation of misfoled protein_Yos9p_Hrd1p_Hrd3p
   8 Ubiquitin for Transfer [cytoplasm] + KLMA_30267_misf_G5 [endoplasmic reticulum] -> 8 Ubiquitin [cytoplasm] + KLMA 30267 misf G6 [cytoplasm]

9481. KLMA 30267 mature LDSV Arf1p Sec3p Sec5p Sec6p Sec8p Sec10p Sec15p Exo70p Exo84p Sec4p Chc1p Clc1p
   H2O [cytoplasm] + GTP [cytoplasm] + KLMA 30267 mature[Golgi] [Golgi] -> H+ [cytoplasm] + phosphate [cytoplasm] + GDP [cytoplasm] + KLMA_30267_folding [cell envelope]

9482. r_0176_2_complex_formation
   KLMA_30267_folding [cell envelope] -> r 0176 2 complex [cytoplasm]

9483. KLMA_30269 Signal peptidase
   H2O [cytoplasm] + KLMA 30269 translocate 3 [cytoplasm] -> KLMA_30269 [endoplasmic reticulum] + KLMA_30269_sp [endoplasmic reticulum]

9484. KLMA_30269_ERNG_NG_OSTC_complex ER N-glycosylation
   2 Glucose(3)Mannose(9)GlucoseNAc(2)-PP-dolichol [endoplasmic reticulum] + KLMA_30269 [endoplasmic reticulum] -> 2 dolichyl phosphate[endoplasmic reticulum] + KLMA_30269_G3M9 [endoplasmic reticulum]

9485. KLMA_30269_export sp to cytosol
   KLMA_30269_sp [endoplasmic reticulum] -> KLMA 30269 sp [cytoplasm]

9486. KLMA 30269 M9 ERADM sec Sbh1p Sss1p Ssh1p Cdc48p Ubx2p Ufd1p Npl4p complex
   8 Ubiquitin for Transfer [cytoplasm] + KLMA_30269_M9_misf_G5 [endoplasmic reticulum] -> 8 Ubiquitin [cytoplasm] + KLMA 30269 M9 misf G6 [cytoplasm]

9487. KLMA 30269 M9 ERAD sec Dsk2p Rad23p Png1p Uba1p complex
   KLMA 30269 M9 misf G6 [cytoplasm] -> 4 N-acetyl-alpha-D-glucosamine 1-phosphate [cytoplasm] + 14 D-mannose [endoplasmic reticulum] + KLMA 30269 misfolding [cytoplasm]

9488. KLMA 30269 M8 GNG G4 mature GLER COPI formation Arf1p Gea1p Gea2p Rer1p Erd2p Cop1p Sec26p Sec27p Sec21p Ret2p Sec28p Ret3p
   2 H2O [cytoplasm] + 2 GTP [cytoplasm] + KLMA 30269 M8 GNG G4 mature[Golgi] [Golgi] -> 2 H+ [cytoplasm] + 2 phosphate [cytoplasm] + 2 GDP [cytoplasm] + KLMA 30269 M8 GNG G4 mature COPI G1 [cytoplasm]

9489. KLMA 30269 M8 GNG G4 mature GLER COPI uncoating and fission Rer1p Ret2p Cop1p Sec27p Sec21p Bet1p
   KLMA 30269 M8 GNG G4 mature COPI G1 [cytoplasm] -> KLMA_30269_mature [endoplasmic reticulum]

9490. KLMA_30269_M8_GNG_G4_mature_GLER3_final demand
   KLMA_30269_mature [endoplasmic reticulum] -> KLMA_30269_folding [endoplasmic reticulum membrane]

9491. r_0894_fwd_complex_formation
   KLMA_30269_folding [endoplasmic reticulum membrane] -> r 0894 fwd complex [cytoplasm]

9492. r_0894_rvs_complex_formation
   KLMA_30269_folding [endoplasmic reticulum membrane] -> r 0894 rvs complex [cytoplasm]

9493. r_0895_fwd_complex_formation
   KLMA_30269_folding [endoplasmic reticulum membrane] -> r 0895 fwd complex [cytoplasm]

9494. r_0895_rvs_complex_formation
   KLMA_30269_folding [endoplasmic reticulum membrane] -> r 0895 rvs complex [cytoplasm]

9495. KLMA_30274 Signal peptidase
   H2O [cytoplasm] + KLMA 30274 translocate 3 [cytoplasm] -> KLMA_30274 [endoplasmic reticulum] + KLMA_30274_sp [endoplasmic reticulum]

9496. KLMA_30274_export sp to cytosol
   KLMA_30274_sp [endoplasmic reticulum] -> KLMA 30274 sp [cytoplasm]

9497. KLMA_30274_ERADM_sec_Sbh1p_Sss1p_Ssh1p_Cdc48p_Ubx2p_Ufd1p_Npl4p_complex
   8 Ubiquitin for Transfer [cytoplasm] + KLMA_30274_misf_G5 [endoplasmic reticulum] -> 8 Ubiquitin [cytoplasm] + KLMA 30274 misf G6 [cytoplasm]

9498. KLMA 30274 mature GLER COPI formation Arf1p Gea1p Gea2p Rer1p Erd2p Cop1p Sec26p Sec27p Sec21p Ret2p Sec28p Ret3p
   2 H2O [cytoplasm] + 2 GTP [cytoplasm] + KLMA 30274 mature[Golgi] [Golgi] -> 2 H+ [cytoplasm] + 2 phosphate [cytoplasm] + 2 GDP [cytoplasm] + KLMA 30274 mature COPI G1 [cytoplasm]

9499. KLMA 30274 mature GLER COPI uncoating and fission Rer1p Ret2p Cop1p Sec27p Sec21p Bet1p
   KLMA 30274 mature COPI G1 [cytoplasm] -> KLMA_30274_mature [endoplasmic reticulum]

9500. KLMA_30276 Signal peptidase
   H2O [cytoplasm] + KLMA 30276 translocate 3 [cytoplasm] -> KLMA_30276 [endoplasmic reticulum] + KLMA_30276_sp [endoplasmic reticulum]

9501. KLMA_30276_ERNG_NG_OSTC_complex ER N-glycosylation
   Glucose(3)Mannose(9)GlucoseNAc(2)-PP-dolichol [endoplasmic reticulum] + KLMA_30276 [endoplasmic reticulum] -> dolichyl phosphate[endoplasmic reticulum] + KLMA_30276_G3M9 [endoplasmic reticulum]

9502. KLMA_30276_export sp to cytosol
   KLMA_30276_sp [endoplasmic reticulum] -> KLMA 30276 sp [cytoplasm]

9503. KLMA_30276_M9_Survaliancecplx formation of misfoled protein_Yos9p_Hrd1p_Hrd3p
   8 Ubiquitin for Transfer [cytoplasm] + KLMA_30276_M9_misf_G5 [endoplasmic reticulum] -> 8 Ubiquitin [cytoplasm] + KLMA 30276 M9 misf G6 [cytoplasm]

9504. KLMA 30276 M9 ERAD sec Dsk2p Rad23p Png1p Uba1p complex
   KLMA 30276 M9 misf G6 [cytoplasm] -> 2 N-acetyl-alpha-D-glucosamine 1-phosphate [cytoplasm] + 7 D-mannose [endoplasmic reticulum] + KLMA 30276 misfolding [cytoplasm]

9505. KLMA 30276 M8 GNG G4 mature LDSV Arf1p Sec3p Sec5p Sec6p Sec8p Sec10p Sec15p Exo70p Exo84p Sec4p Chc1p Clc1p
   H2O [cytoplasm] + GTP [cytoplasm] + KLMA 30276 M8 GNG G4 mature[Golgi] [Golgi] -> H+ [cytoplasm] + phosphate [cytoplasm] + GDP [cytoplasm] + KLMA_30276_folding [cell envelope]

9506. r_1414_6_fwd_complex_formation
   KLMA_30276_folding [cell envelope] -> r 1414 6 fwd complex [cytoplasm]

9507. r_1414_6_rvs_complex_formation
   KLMA_30276_folding [cell envelope] -> r 1414 6 rvs complex [cytoplasm]

9508. r_1415_16_fwd_complex_formation
   KLMA_30276_folding [cell envelope] -> r 1415 16 fwd complex [cytoplasm]

9509. r_1415_16_rvs_complex_formation
   KLMA_30276_folding [cell envelope] -> r 1415 16 rvs complex [cytoplasm]

9510. r_1435_16_fwd_complex_formation
   KLMA_30276_folding [cell envelope] -> r 1435 16 fwd complex [cytoplasm]

9511. r_1435_16_rvs_complex_formation
   KLMA_30276_folding [cell envelope] -> r 1435 16 rvs complex [cytoplasm]

9512. r_1436_16_fwd_complex_formation
   KLMA_30276_folding [cell envelope] -> r 1436 16 fwd complex [cytoplasm]

9513. r_1436_16_rvs_complex_formation
   KLMA_30276_folding [cell envelope] -> r 1436 16 rvs complex [cytoplasm]

9514. r_1441_16_fwd_complex_formation
   KLMA_30276_folding [cell envelope] -> r 1441 16 fwd complex [cytoplasm]

9515. r_1441_16_rvs_complex_formation
   KLMA_30276_folding [cell envelope] -> r 1441 16 rvs complex [cytoplasm]

9516. r_1447_7_fwd_complex_formation
   KLMA_30276_folding [cell envelope] -> r 1447 7 fwd complex [cytoplasm]

9517. r_1447_7_rvs_complex_formation
   KLMA_30276_folding [cell envelope] -> r 1447 7 rvs complex [cytoplasm]

9518. r_1459_19_fwd_complex_formation
   KLMA_30276_folding [cell envelope] -> r 1459 19 fwd complex [cytoplasm]

9519. r_1459_19_rvs_complex_formation
   KLMA_30276_folding [cell envelope] -> r 1459 19 rvs complex [cytoplasm]

9520. r_1460_23_fwd_complex_formation
   KLMA_30276_folding [cell envelope] -> r 1460 23 fwd complex [cytoplasm]

9521. r_1460_23_rvs_complex_formation
   KLMA_30276_folding [cell envelope] -> r 1460 23 rvs complex [cytoplasm]

9522. r_1471_19_fwd_complex_formation
   KLMA_30276_folding [cell envelope] -> r 1471 19 fwd complex [cytoplasm]

9523. r_1471_19_rvs_complex_formation
   KLMA_30276_folding [cell envelope] -> r 1471 19 rvs complex [cytoplasm]

9524. r_1472_19_fwd_complex_formation
   KLMA_30276_folding [cell envelope] -> r 1472 19 fwd complex [cytoplasm]

9525. r_1472_19_rvs_complex_formation
   KLMA_30276_folding [cell envelope] -> r 1472 19 rvs complex [cytoplasm]

9526. r_1479_16_fwd_complex_formation
   KLMA_30276_folding [cell envelope] -> r 1479 16 fwd complex [cytoplasm]

9527. r_1479_16_rvs_complex_formation
   KLMA_30276_folding [cell envelope] -> r 1479 16 rvs complex [cytoplasm]

9528. r_1489_16_complex_formation
   KLMA_30276_folding [cell envelope] -> r 1489 16 complex [cytoplasm]

9529. r_1490_20_fwd_complex_formation
   KLMA_30276_folding [cell envelope] -> r 1490 20 fwd complex [cytoplasm]

9530. r_1490_20_rvs_complex_formation
   KLMA_30276_folding [cell envelope] -> r 1490 20 rvs complex [cytoplasm]

9531. r_1492_9_fwd_complex_formation
   KLMA_30276_folding [cell envelope] -> r 1492 9 fwd complex [cytoplasm]

9532. r_1492_9_rvs_complex_formation
   KLMA_30276_folding [cell envelope] -> r 1492 9 rvs complex [cytoplasm]

9533. r_1493_16_fwd_complex_formation
   KLMA_30276_folding [cell envelope] -> r 1493 16 fwd complex [cytoplasm]

9534. r_1493_16_rvs_complex_formation
   KLMA_30276_folding [cell envelope] -> r 1493 16 rvs complex [cytoplasm]

9535. r_1494_16_fwd_complex_formation
   KLMA_30276_folding [cell envelope] -> r 1494 16 fwd complex [cytoplasm]

9536. r_1494_16_rvs_complex_formation
   KLMA_30276_folding [cell envelope] -> r 1494 16 rvs complex [cytoplasm]

9537. r_1584_11_fwd_complex_formation
   KLMA_30276_folding [cell envelope] -> r 1584 11 fwd complex [cytoplasm]

9538. r_1584_11_rvs_complex_formation
   KLMA_30276_folding [cell envelope] -> r 1584 11 rvs complex [cytoplasm]

9539. r_1643_11_fwd_complex_formation
   KLMA_30276_folding [cell envelope] -> r 1643 11 fwd complex [cytoplasm]

9540. r_1643_11_rvs_complex_formation
   KLMA_30276_folding [cell envelope] -> r 1643 11 rvs complex [cytoplasm]

9541. r_1644_10_fwd_complex_formation
   KLMA_30276_folding [cell envelope] -> r 1644 10 fwd complex [cytoplasm]

9542. r_1644_10_rvs_complex_formation
   KLMA_30276_folding [cell envelope] -> r 1644 10 rvs complex [cytoplasm]

9543. r_1658_10_fwd_complex_formation
   KLMA_30276_folding [cell envelope] -> r 1658 10 fwd complex [cytoplasm]

9544. r_1658_10_rvs_complex_formation
   KLMA_30276_folding [cell envelope] -> r 1658 10 rvs complex [cytoplasm]

9545. r_1661_10_fwd_complex_formation
   KLMA_30276_folding [cell envelope] -> r 1661 10 fwd complex [cytoplasm]

9546. r_1661_10_rvs_complex_formation
   KLMA_30276_folding [cell envelope] -> r 1661 10 rvs complex [cytoplasm]

9547. r_1666_10_fwd_complex_formation
   KLMA_30276_folding [cell envelope] -> r 1666 10 fwd complex [cytoplasm]

9548. r_1666_10_rvs_complex_formation
   KLMA_30276_folding [cell envelope] -> r 1666 10 rvs complex [cytoplasm]

9549. KLMA_30281 Signal peptidase
   H2O [cytoplasm] + KLMA 30281 translocate 3 [cytoplasm] -> KLMA_30281 [endoplasmic reticulum] + KLMA_30281_sp [endoplasmic reticulum]

9550. KLMA_30281_ERNG_NG_OSTC_complex ER N-glycosylation
   3 Glucose(3)Mannose(9)GlucoseNAc(2)-PP-dolichol [endoplasmic reticulum] + KLMA_30281 [endoplasmic reticulum] -> 3 dolichyl phosphate[endoplasmic reticulum] + KLMA_30281_G3M9 [endoplasmic reticulum]

9551. KLMA_30281_export sp to cytosol
   KLMA_30281_sp [endoplasmic reticulum] -> KLMA 30281 sp [cytoplasm]

9552. KLMA_30281_M9_Survaliancecplx formation of misfoled protein_Yos9p_Hrd1p_Hrd3p
   8 Ubiquitin for Transfer [cytoplasm] + KLMA_30281_M9_misf_G5 [endoplasmic reticulum] -> 8 Ubiquitin [cytoplasm] + KLMA 30281 M9 misf G6 [cytoplasm]

9553. KLMA 30281 M9 ERAD sec Dsk2p Rad23p Png1p Uba1p complex
   KLMA 30281 M9 misf G6 [cytoplasm] -> 6 N-acetyl-alpha-D-glucosamine 1-phosphate [cytoplasm] + 21 D-mannose [endoplasmic reticulum] + KLMA 30281 misfolding [cytoplasm]

9554. Importing KLMA_30292 into m
   KLMA 30292 peptide [cytoplasm] -> KLMA 30292 peptide [mitochondrion]

9555. export KLMA_30292 subunit from m
   KLMA 30292 subunit [mitochondrion] -> KLMA 30292 subunit [cytoplasm]

9556. Importing KLMA_30300 into n
   KLMA 30300 peptide [cytoplasm] -> KLMA 30300 peptide [nucleus]

9557. export KLMA_30300 subunit from n
   KLMA 30300 subunit [nucleus] -> KLMA 30300 subunit [cytoplasm]

9558. KLMA_30302 Signal peptidase
   H2O [cytoplasm] + KLMA 30302 translocate 3 [cytoplasm] -> KLMA_30302 [endoplasmic reticulum] + KLMA_30302_sp [endoplasmic reticulum]

9559. KLMA_30302_ERNG_NG_OSTC_complex ER N-glycosylation
   3 Glucose(3)Mannose(9)GlucoseNAc(2)-PP-dolichol [endoplasmic reticulum] + KLMA_30302 [endoplasmic reticulum] -> 3 dolichyl phosphate[endoplasmic reticulum] + KLMA_30302_G3M9 [endoplasmic reticulum]

9560. KLMA_30302_export sp to cytosol
   KLMA_30302_sp [endoplasmic reticulum] -> KLMA 30302 sp [cytoplasm]

9561. KLMA 30302 M9 ERADM sec Sbh1p Sss1p Ssh1p Cdc48p Ubx2p Ufd1p Npl4p complex
   8 Ubiquitin for Transfer [cytoplasm] + KLMA_30302_M9_misf_G5 [endoplasmic reticulum] -> 8 Ubiquitin [cytoplasm] + KLMA 30302 M9 misf G6 [cytoplasm]

9562. KLMA 30302 M9 ERAD sec Dsk2p Rad23p Png1p Uba1p complex
   KLMA 30302 M9 misf G6 [cytoplasm] -> 6 N-acetyl-alpha-D-glucosamine 1-phosphate [cytoplasm] + 21 D-mannose [endoplasmic reticulum] + KLMA 30302 misfolding [cytoplasm]

9563. KLMA 30302 M8 GNG G4 mature GLER COPI formation Arf1p Gea1p Gea2p Rer1p Erd2p Cop1p Sec26p Sec27p Sec21p Ret2p Sec28p Ret3p
   2 H2O [cytoplasm] + 2 GTP [cytoplasm] + KLMA 30302 M8 GNG G4 mature[Golgi] [Golgi] -> 2 H+ [cytoplasm] + 2 phosphate [cytoplasm] + 2 GDP [cytoplasm] + KLMA 30302 M8 GNG G4 mature COPI G1 [cytoplasm]

9564. KLMA 30302 M8 GNG G4 mature GLER COPI uncoating and fission Rer1p Ret2p Cop1p Sec27p Sec21p Bet1p
   KLMA 30302 M8 GNG G4 mature COPI G1 [cytoplasm] -> KLMA_30302_mature [endoplasmic reticulum]

9565. KLMA_30302_M8_GNG_G4_mature_GLER3_final demand
   KLMA_30302_mature [endoplasmic reticulum] -> KLMA_30302_folding [endoplasmic reticulum membrane]

9566. r_0913_complex_formation
   KLMA_30302_folding [endoplasmic reticulum membrane] -> r 0913 complex [cytoplasm]

9567. r_1178_fwd_complex_formation
   KLMA_30302_folding [endoplasmic reticulum membrane] -> r 1178 fwd complex [cytoplasm]

9568. r_1178_rvs_complex_formation
   KLMA_30302_folding [endoplasmic reticulum membrane] -> r 1178 rvs complex [cytoplasm]

9569. KLMA_30305 Signal peptidase
   H2O [cytoplasm] + KLMA 30305 translocate 3 [cytoplasm] -> KLMA_30305 [endoplasmic reticulum] + KLMA_30305_sp [endoplasmic reticulum]

9570. KLMA_30305_ERNG_NG_OSTC_complex ER N-glycosylation
   2 Glucose(3)Mannose(9)GlucoseNAc(2)-PP-dolichol [endoplasmic reticulum] + KLMA_30305 [endoplasmic reticulum] -> 2 dolichyl phosphate[endoplasmic reticulum] + KLMA_30305_G3M9 [endoplasmic reticulum]

9571. KLMA_30305_export sp to cytosol
   KLMA_30305_sp [endoplasmic reticulum] -> KLMA 30305 sp [cytoplasm]

9572. KLMA_30305_M9_Survaliancecplx formation of misfoled protein_Yos9p_Hrd1p_Hrd3p
   8 Ubiquitin for Transfer [cytoplasm] + KLMA_30305_M9_misf_G5 [endoplasmic reticulum] -> 8 Ubiquitin [cytoplasm] + KLMA 30305 M9 misf G6 [cytoplasm]

9573. KLMA 30305 M9 ERAD sec Dsk2p Rad23p Png1p Uba1p complex
   KLMA 30305 M9 misf G6 [cytoplasm] -> 4 N-acetyl-alpha-D-glucosamine 1-phosphate [cytoplasm] + 14 D-mannose [endoplasmic reticulum] + KLMA 30305 misfolding [cytoplasm]

9574. KLMA 30305 M8 GNG G4 mature LDSV Arf1p Sec3p Sec5p Sec6p Sec8p Sec10p Sec15p Exo70p Exo84p Sec4p Chc1p Clc1p
   H2O [cytoplasm] + GTP [cytoplasm] + KLMA 30305 M8 GNG G4 mature[Golgi] [Golgi] -> H+ [cytoplasm] + phosphate [cytoplasm] + GDP [cytoplasm] + KLMA_30305_folding [cell envelope]

9575. r_1314_1_fwd_complex_formation
   KLMA_30305_folding [cell envelope] -> r 1314 1 fwd complex [cytoplasm]

9576. r_1314_1_rvs_complex_formation
   KLMA_30305_folding [cell envelope] -> r 1314 1 rvs complex [cytoplasm]

9577. KLMA_30310_Post_translation_PSTA_sec_BIP_NEFS_complex
   12 ATP [cytoplasm] + 12 H2O [cytoplasm] + KLMA 30310 translocate 3 [cytoplasm] -> 12 H+ [cytoplasm] + 12 ADP [cytoplasm] + 12 phosphate [cytoplasm] + KLMA_30310 [endoplasmic reticulum]

9578. KLMA_30310_Survaliancecplx formation of misfoled protein_Yos9p_Hrd1p_Hrd3p
   8 Ubiquitin for Transfer [cytoplasm] + KLMA_30310_misf_G5 [endoplasmic reticulum] -> 8 Ubiquitin [cytoplasm] + KLMA 30310 misf G6 [cytoplasm]

9579. KLMA 30310 mature LDSV Arf1p Sec3p Sec5p Sec6p Sec8p Sec10p Sec15p Exo70p Exo84p Sec4p Chc1p Clc1p
   H2O [cytoplasm] + GTP [cytoplasm] + KLMA 30310 mature[Golgi] [Golgi] -> H+ [cytoplasm] + phosphate [cytoplasm] + GDP [cytoplasm] + KLMA_30310_folding [cell envelope]

9580. r_1389_4_fwd_complex_formation
   KLMA_30310_folding [cell envelope] -> r 1389 4 fwd complex [cytoplasm]

9581. r_1389_4_rvs_complex_formation
   KLMA_30310_folding [cell envelope] -> r 1389 4 rvs complex [cytoplasm]

9582. r_1703_3_complex_formation
   KLMA_30310_folding [cell envelope] -> r 1703 3 complex [cytoplasm]

9583. Importing KLMA_30312 into m
   KLMA 30312 peptide [cytoplasm] -> KLMA 30312 peptide [mitochondrion]

9584. export KLMA_30312 subunit from m
   KLMA 30312 subunit [mitochondrion] -> KLMA 30312 subunit [cytoplasm]

9585. Importing KLMA_30325 into p
   KLMA 30325 peptide [cytoplasm] -> KLMA 30325 peptide [peroxisome]

9586. export KLMA_30325 subunit from p
   KLMA 30325 subunit [peroxisome] -> KLMA 30325 subunit [cytoplasm]

9587. KLMA_30327_Post_translation_PSTA_sec_BIP_NEFS_complex
   18 ATP [cytoplasm] + 18 H2O [cytoplasm] + KLMA 30327 translocate 3 [cytoplasm] -> 18 H+ [cytoplasm] + 18 ADP [cytoplasm] + 18 phosphate [cytoplasm] + KLMA_30327 [endoplasmic reticulum]

9588. KLMA_30327_ERADM_sec_Sbh1p_Sss1p_Ssh1p_Cdc48p_Ubx2p_Ufd1p_Npl4p_complex
   8 Ubiquitin for Transfer [cytoplasm] + KLMA_30327_misf_G5 [endoplasmic reticulum] -> 8 Ubiquitin [cytoplasm] + KLMA 30327 misf G6 [cytoplasm]

9589. KLMA 30327 mature GLER COPI formation Arf1p Gea1p Gea2p Rer1p Erd2p Cop1p Sec26p Sec27p Sec21p Ret2p Sec28p Ret3p
   2 H2O [cytoplasm] + 2 GTP [cytoplasm] + KLMA 30327 mature[Golgi] [Golgi] -> 2 H+ [cytoplasm] + 2 phosphate [cytoplasm] + 2 GDP [cytoplasm] + KLMA 30327 mature COPI G1 [cytoplasm]

9590. KLMA 30327 mature GLER COPI uncoating and fission Rer1p Ret2p Cop1p Sec27p Sec21p Bet1p
   KLMA 30327 mature COPI G1 [cytoplasm] -> KLMA_30327_mature [endoplasmic reticulum]

9591. KLMA_30348_Post_translation_PSTA_sec_BIP_NEFS_complex
   8 ATP [cytoplasm] + 8 H2O [cytoplasm] + KLMA 30348 translocate 3 [cytoplasm] -> 8 H+ [cytoplasm] + 8 ADP [cytoplasm] + 8 phosphate [cytoplasm] + KLMA_30348 [endoplasmic reticulum]

9592. KLMA_30348_ERADM_sec_Sbh1p_Sss1p_Ssh1p_Cdc48p_Ubx2p_Ufd1p_Npl4p_complex
   8 Ubiquitin for Transfer [cytoplasm] + KLMA_30348_misf_G5 [endoplasmic reticulum] -> 8 Ubiquitin [cytoplasm] + KLMA 30348 misf G6 [cytoplasm]

9593. KLMA 30348 mature GLER COPI formation Arf1p Gea1p Gea2p Rer1p Erd2p Cop1p Sec26p Sec27p Sec21p Ret2p Sec28p Ret3p
   2 H2O [cytoplasm] + 2 GTP [cytoplasm] + KLMA 30348 mature[Golgi] [Golgi] -> 2 H+ [cytoplasm] + 2 phosphate [cytoplasm] + 2 GDP [cytoplasm] + KLMA 30348 mature COPI G1 [cytoplasm]

9594. KLMA 30348 mature GLER COPI uncoating and fission Rer1p Ret2p Cop1p Sec27p Sec21p Bet1p
   KLMA 30348 mature COPI G1 [cytoplasm] -> KLMA_30348_mature [endoplasmic reticulum]

9595. KLMA_30348_mature_GLER3_final demand
   KLMA_30348_mature [endoplasmic reticulum] -> KLMA_30348_folding [endoplasmic reticulum membrane]

9596. r_1625_1_fwd_complex_formation
   KLMA_30348_folding [endoplasmic reticulum membrane] -> r 1625 1 fwd complex [cytoplasm]

9597. r_1625_1_rvs_complex_formation
   KLMA_30348_folding [endoplasmic reticulum membrane] -> r 1625 1 rvs complex [cytoplasm]

9598. KLMA_30349 Signal peptidase
   H2O [cytoplasm] + KLMA 30349 translocate 3 [cytoplasm] -> KLMA_30349 [endoplasmic reticulum] + KLMA_30349_sp [endoplasmic reticulum]

9599. KLMA_30349_OG_EROG_Pmt2p_Pmt5p_Pmt1p_Pmt6p_Pmt4p_Pmt3p_complex ER O-glycosylation
   2 dolichyl D-mannosyl phosphate [endoplasmic reticulum] + KLMA_30349 [endoplasmic reticulum] -> 2 dolichyl phosphate[endoplasmic reticulum] + KLMA_30349_OG_M1 [endoplasmic reticulum]

9600. KLMA_30349_OG_M1_ERNG_NG_OSTC_complex ER N-glycosylation
   Glucose(3)Mannose(9)GlucoseNAc(2)-PP-dolichol [endoplasmic reticulum] + KLMA_30349_OG_M1 [endoplasmic reticulum] -> dolichyl phosphate[endoplasmic reticulum] + KLMA_30349_OG_M1_G3M9 [endoplasmic reticulum]

9601. KLMA_30349_export sp to cytosol
   KLMA_30349_sp [endoplasmic reticulum] -> KLMA 30349 sp [cytoplasm]

9602. KLMA_30349_OG_M1_M9_Survaliancecplx formation of misfoled protein_Yos9p_Hrd1p_Hrd3p
   8 Ubiquitin for Transfer [cytoplasm] + KLMA_30349_OG_M1_M9_misf_G5 [endoplasmic reticulum] -> 8 Ubiquitin [cytoplasm] + KLMA 30349 OG M1 M9 misf G6 [cytoplasm]

9603. KLMA 30349 OG M1 M9 ERAD sec Dsk2p Rad23p Png1p Uba1p complex
   KLMA 30349 OG M1 M9 misf G6 [cytoplasm] -> 2 N-acetyl-alpha-D-glucosamine 1-phosphate [cytoplasm] + 9 D-mannose [endoplasmic reticulum] + KLMA 30349 misfolding [cytoplasm]

9604. KLMA_30352_Post_translation_PSTA_sec_BIP_NEFS_complex
   21 ATP [cytoplasm] + 21 H2O [cytoplasm] + KLMA 30352 translocate 3 [cytoplasm] -> 21 H+ [cytoplasm] + 21 ADP [cytoplasm] + 21 phosphate [cytoplasm] + KLMA_30352 [endoplasmic reticulum]

9605. KLMA_30352_Survaliancecplx formation of misfoled protein_Yos9p_Hrd1p_Hrd3p
   8 Ubiquitin for Transfer [cytoplasm] + KLMA_30352_misf_G5 [endoplasmic reticulum] -> 8 Ubiquitin [cytoplasm] + KLMA 30352 misf G6 [cytoplasm]

9606. KLMA 30352 mature LDSV Arf1p Sec3p Sec5p Sec6p Sec8p Sec10p Sec15p Exo70p Exo84p Sec4p Chc1p Clc1p
   H2O [cytoplasm] + GTP [cytoplasm] + KLMA 30352 mature[Golgi] [Golgi] -> H+ [cytoplasm] + phosphate [cytoplasm] + GDP [cytoplasm] + KLMA_30352_folding [cell envelope]

9607. r_1318_23_complex_formation
   KLMA_30352_folding [cell envelope] -> r 1318 23 complex [cytoplasm]

9608. r_1319_23_fwd_complex_formation
   KLMA_30352_folding [cell envelope] -> r 1319 23 fwd complex [cytoplasm]

9609. r_1319_23_rvs_complex_formation
   KLMA_30352_folding [cell envelope] -> r 1319 23 rvs complex [cytoplasm]

9610. r_1322_13_complex_formation
   KLMA_30352_folding [cell envelope] -> r 1322 13 complex [cytoplasm]

9611. r_1327_23_complex_formation
   KLMA_30352_folding [cell envelope] -> r 1327 23 complex [cytoplasm]

9612. r_1330_23_complex_formation
   KLMA_30352_folding [cell envelope] -> r 1330 23 complex [cytoplasm]

9613. r_1332_18_complex_formation
   KLMA_30352_folding [cell envelope] -> r 1332 18 complex [cytoplasm]

9614. r_1340_14_complex_formation
   KLMA_30352_folding [cell envelope] -> r 1340 14 complex [cytoplasm]

9615. r_1342_23_complex_formation
   KLMA_30352_folding [cell envelope] -> r 1342 23 complex [cytoplasm]

9616. r_1345_17_complex_formation
   KLMA_30352_folding [cell envelope] -> r 1345 17 complex [cytoplasm]

9617. r_1354_24_complex_formation
   KLMA_30352_folding [cell envelope] -> r 1354 24 complex [cytoplasm]

9618. r_1356_22_complex_formation
   KLMA_30352_folding [cell envelope] -> r 1356 22 complex [cytoplasm]

9619. r_1357_25_complex_formation
   KLMA_30352_folding [cell envelope] -> r 1357 25 complex [cytoplasm]

9620. r_1359_13_complex_formation
   KLMA_30352_folding [cell envelope] -> r 1359 13 complex [cytoplasm]

9621. r_1361_24_complex_formation
   KLMA_30352_folding [cell envelope] -> r 1361 24 complex [cytoplasm]

9622. r_1362_16_complex_formation
   KLMA_30352_folding [cell envelope] -> r 1362 16 complex [cytoplasm]

9623. r_1363_25_complex_formation
   KLMA_30352_folding [cell envelope] -> r 1363 25 complex [cytoplasm]

9624. r_1364_23_complex_formation
   KLMA_30352_folding [cell envelope] -> r 1364 23 complex [cytoplasm]

9625. r_1365_27_complex_formation
   KLMA_30352_folding [cell envelope] -> r 1365 27 complex [cytoplasm]

9626. r_1367_25_complex_formation
   KLMA_30352_folding [cell envelope] -> r 1367 25 complex [cytoplasm]

9627. r_1368_23_complex_formation
   KLMA_30352_folding [cell envelope] -> r 1368 23 complex [cytoplasm]

9628. r_1369_24_complex_formation
   KLMA_30352_folding [cell envelope] -> r 1369 24 complex [cytoplasm]

9629. r_1370_14_complex_formation
   KLMA_30352_folding [cell envelope] -> r 1370 14 complex [cytoplasm]

9630. r_1371_24_complex_formation
   KLMA_30352_folding [cell envelope] -> r 1371 24 complex [cytoplasm]

9631. r_1373_24_complex_formation
   KLMA_30352_folding [cell envelope] -> r 1373 24 complex [cytoplasm]

9632. r_1374_23_complex_formation
   KLMA_30352_folding [cell envelope] -> r 1374 23 complex [cytoplasm]

9633. r_1375_24_complex_formation
   KLMA_30352_folding [cell envelope] -> r 1375 24 complex [cytoplasm]

9634. r_1376_23_complex_formation
   KLMA_30352_folding [cell envelope] -> r 1376 23 complex [cytoplasm]

9635. r_1377_25_complex_formation
   KLMA_30352_folding [cell envelope] -> r 1377 25 complex [cytoplasm]

9636. r_1378_25_complex_formation
   KLMA_30352_folding [cell envelope] -> r 1378 25 complex [cytoplasm]

9637. r_1379_24_complex_formation
   KLMA_30352_folding [cell envelope] -> r 1379 24 complex [cytoplasm]

9638. r_1401_23_complex_formation
   KLMA_30352_folding [cell envelope] -> r 1401 23 complex [cytoplasm]

9639. r_1402_23_complex_formation
   KLMA_30352_folding [cell envelope] -> r 1402 23 complex [cytoplasm]

9640. r_1403_23_complex_formation
   KLMA_30352_folding [cell envelope] -> r 1403 23 complex [cytoplasm]

9641. r_1559_23_complex_formation
   KLMA_30352_folding [cell envelope] -> r 1559 23 complex [cytoplasm]

9642. r_1560_23_complex_formation
   KLMA_30352_folding [cell envelope] -> r 1560 23 complex [cytoplasm]

9643. KLMA_30357 Signal peptidase
   H2O [cytoplasm] + KLMA 30357 translocate 3 [cytoplasm] -> KLMA_30357 [endoplasmic reticulum] + KLMA_30357_sp [endoplasmic reticulum]

9644. KLMA_30357_ERNG_NG_OSTC_complex ER N-glycosylation
   Glucose(3)Mannose(9)GlucoseNAc(2)-PP-dolichol [endoplasmic reticulum] + KLMA_30357 [endoplasmic reticulum] -> dolichyl phosphate[endoplasmic reticulum] + KLMA_30357_G3M9 [endoplasmic reticulum]

9645. KLMA_30357_export sp to cytosol
   KLMA_30357_sp [endoplasmic reticulum] -> KLMA 30357 sp [cytoplasm]

9646. KLMA 30357 M9 ERADM sec Sbh1p Sss1p Ssh1p Cdc48p Ubx2p Ufd1p Npl4p complex
   8 Ubiquitin for Transfer [cytoplasm] + KLMA_30357_M9_misf_G5 [endoplasmic reticulum] -> 8 Ubiquitin [cytoplasm] + KLMA 30357 M9 misf G6 [cytoplasm]

9647. KLMA 30357 M9 ERAD sec Dsk2p Rad23p Png1p Uba1p complex
   KLMA 30357 M9 misf G6 [cytoplasm] -> 2 N-acetyl-alpha-D-glucosamine 1-phosphate [cytoplasm] + 7 D-mannose [endoplasmic reticulum] + KLMA 30357 misfolding [cytoplasm]

9648. KLMA 30357 M8 GNG G4 mature GLER COPI formation Arf1p Gea1p Gea2p Rer1p Erd2p Cop1p Sec26p Sec27p Sec21p Ret2p Sec28p Ret3p
   2 H2O [cytoplasm] + 2 GTP [cytoplasm] + KLMA 30357 M8 GNG G4 mature[Golgi] [Golgi] -> 2 H+ [cytoplasm] + 2 phosphate [cytoplasm] + 2 GDP [cytoplasm] + KLMA 30357 M8 GNG G4 mature COPI G1 [cytoplasm]

9649. KLMA 30357 M8 GNG G4 mature GLER COPI uncoating and fission Rer1p Ret2p Cop1p Sec27p Sec21p Bet1p
   KLMA 30357 M8 GNG G4 mature COPI G1 [cytoplasm] -> KLMA_30357_mature [endoplasmic reticulum]

9650. KLMA_30357_M8_GNG_G4_mature_GLER3_final demand
   KLMA_30357_mature [endoplasmic reticulum] -> KLMA_30357_folding [endoplasmic reticulum membrane]

9651. r_0183_2_fwd_complex_formation
   KLMA_30357_folding [endoplasmic reticulum membrane] -> r 0183 2 fwd complex [cytoplasm]

9652. r_0183_2_rvs_complex_formation
   KLMA_30357_folding [endoplasmic reticulum membrane] -> r 0183 2 rvs complex [cytoplasm]

9653. r_0280_2_fwd_complex_formation
   KLMA_30357_folding [endoplasmic reticulum membrane] -> r 0280 2 fwd complex [cytoplasm]

9654. r_0280_2_rvs_complex_formation
   KLMA_30357_folding [endoplasmic reticulum membrane] -> r 0280 2 rvs complex [cytoplasm]

9655. r_0281_2_fwd_complex_formation
   KLMA_30357_folding [endoplasmic reticulum membrane] -> r 0281 2 fwd complex [cytoplasm]

9656. r_0281_2_rvs_complex_formation
   KLMA_30357_folding [endoplasmic reticulum membrane] -> r 0281 2 rvs complex [cytoplasm]

9657. r_0284_2_fwd_complex_formation
   KLMA_30357_folding [endoplasmic reticulum membrane] -> r 0284 2 fwd complex [cytoplasm]

9658. r_0284_2_rvs_complex_formation
   KLMA_30357_folding [endoplasmic reticulum membrane] -> r 0284 2 rvs complex [cytoplasm]

9659. r_0287_2_fwd_complex_formation
   KLMA_30357_folding [endoplasmic reticulum membrane] -> r 0287 2 fwd complex [cytoplasm]

9660. r_0287_2_rvs_complex_formation
   KLMA_30357_folding [endoplasmic reticulum membrane] -> r 0287 2 rvs complex [cytoplasm]

9661. r_0288_2_fwd_complex_formation
   KLMA_30357_folding [endoplasmic reticulum membrane] -> r 0288 2 fwd complex [cytoplasm]

9662. r_0288_2_rvs_complex_formation
   KLMA_30357_folding [endoplasmic reticulum membrane] -> r 0288 2 rvs complex [cytoplasm]

9663. r_0289_2_fwd_complex_formation
   KLMA_30357_folding [endoplasmic reticulum membrane] -> r 0289 2 fwd complex [cytoplasm]

9664. r_0289_2_rvs_complex_formation
   KLMA_30357_folding [endoplasmic reticulum membrane] -> r 0289 2 rvs complex [cytoplasm]

9665. r_0290_2_fwd_complex_formation
   KLMA_30357_folding [endoplasmic reticulum membrane] -> r 0290 2 fwd complex [cytoplasm]

9666. r_0290_2_rvs_complex_formation
   KLMA_30357_folding [endoplasmic reticulum membrane] -> r 0290 2 rvs complex [cytoplasm]

Subsystem: Transport